Benzoate degradation in Leptospira interrogans serovar Icterohaemorrhagiae
Subsystem of 90062.4 (emmamglass/PATHGENN), a genome-scale metabolic model of Leptospira interrogans serovar Icterohaemorrhagiae. It holds 5 reactions and 6 genes.
The model file names no subsystems; reactions are grouped by the subsystem or pathway that their identifiers have in BiGG, VMH, KEGG or MetaCyc, so a group may be only a fragment of its pathway.
Identifiers like fad:CDH04_06500 are KEGG genes, often of other species, which seem to stand in for this genome's matching genes.

1. 4-Carboxymuconolactone carboxy-lyase, EC 4.1.1.44
   4-Carboxymuconolactone + H+ → 3-oxoadipate-enol-lactone + CO2  (cytosol)
   Genes: fad:CDH04_06500

2. 4-Carboxymethylbut-3-en-4-olide enol-lactonohydrolase, EC 3.1.1.24
   3-oxoadipate-enol-lactone + H2O ⇌ 3-Oxoadipate + H+  (cytosol)
   Genes: pmy:Pmen_1295

3. 3-hydroxypimeloyl-CoA:NAD+ oxidoreductase, EC 1.1.1.259
   3-Hydroxypimelyl-CoA + NAD ⇌ 3-Ketopimelyl-CoA + NADH + H+  (cytosol)
   Genes: vcp:H9L18_12175

4. dicarboxylate 3oxoacyl-coa thiolase (c7:0), EC 2.3.1.-
   3-Ketopimelyl-CoA + CoA ⇌ Glutaryl-CoA + Acetyl-CoA  (cytosol)
   Genes: lic:LIC_13279 or lis:LIL_11435

5. 4-oxalocrotonate tautomerase, EC 5.3.2.-, 5.3.2.6
   2-Hydroxymuconate ⇌ 4-Oxalocrotonate  (cytosol)
   Genes: lic:LIC_11585